Path2Models BMID000000141998: Aminobenzoate degradation
Organism: Drosophila melanogaster
26 reactions and 12 genes.
The model assigns no subsystems; reactions are grouped by the KEGG pathway of their KEGG reaction, so a group may be only a fragment of its pathway. Arrows are two-way because the pipeline did not curate directions.

1. (S)-3-Hydroxybutanoyl-CoA hydro-lyase, EC 4.2.1.-, 4.2.1.116, 4.2.1.17, 4.2.1.55
   H2O + crotonoyl-CoA(4-) <=> (S)-3-hydroxybutanoyl-CoA(4-)  (intracellular)
   Genes: Mtpalpha [Dmel_CG4389] or Echs1 [Dmel_CG6543]

2. R07833, EC 2.3.1.-
   CoA + 3-hydroxy-5- oxohexanoyl-CoA <=> acetyl-CoA(4-) + (S)-3-hydroxybutanoyl-CoA(4-)  (intracellular)

3. 3-hydroxy-5-oxohexanoyl-CoA:acetate CoA-transferase, EC 2.8.3.-, 2.8.3.8
   acetate + 3-hydroxy-5- oxohexanoyl-CoA <=> acetyl-CoA(4-) + 3-hydroxy-5-oxohexanoate  (intracellular)

4. R07831, EC 3.7.1.-
   H2O + Dihydrophloroglucinol <=> H(+) + 3-hydroxy-5-oxohexanoate  (intracellular)

5. Gallate carboxy-lyase, EC 4.1.1.59
   H(+) + gallate <=> CO(2) + pyrogallol  (intracellular)

6. 1,2,3,5-Tetrahydroxybenzene:1,2,3-trihydroxybenzene hydroxytransferase, EC 1.97.1.2
   pyrogallol + 1,2,3,5-tetrahydroxybenzene <=> phloroglucinol + 1,2,3,5-tetrahydroxybenzene  (intracellular)

7. dihydrophloroglucinol:NADP+ oxidoreductase, EC 1.3.1.57
   H(+) + phloroglucinol + NADPH <=> Dihydrophloroglucinol + NADP(+)  (intracellular)

8. Anthranilate,NADPH:oxygen oxidoreductase (1,2-hydroxylating, deaminating, decarboxylating), EC 1.14.12.1
   3 H(+) + anthranilate + dioxygen + NADPH <=> CO(2) + NH4(+) + catechol + NADP(+)  (intracellular)

9. R05603, EC 6.4.1.-
   H(+) + 4-hydroxybenzoate + phosphate <=> CO(2) + H2O + phenol-phosphate  (intracellular)

10. benzoylformate carboxy-lyase (benzaldehyde-forming), EC 4.1.1.7
   H(+) + phenylglyoxylate <=> CO(2) + benzaldehyde  (intracellular)

11. Benzaldehyde:NAD+ oxidoreductase, EC 1.17.1.4, 1.2.1.21, 1.2.1.24, 1.2.1.28, 1.2.1.29, 1.2.1.3, 1.2.1.36, 1.2.1.39, 1.2.1.5, 1.2.1.64, 1.5.1.12
   H2O + benzaldehyde + NAD(+) <=> 2 H(+) + NADH(2-) + benzoate  (intracellular)

12. benzoate:CoA ligase (AMP-forming), EC 6.2.1.25
   diphosphate(3-) + AMP + benzoyl-CoA <=> CoA + benzoate + ATP  (intracellular)

13. benzaldehyde:NADP+ oxidoreductase, EC 1.2.1.28, 1.2.1.5, 1.2.1.7
   H2O + benzaldehyde + NADP(+) <=> 2 H(+) + benzoate + NADPH  (intracellular)

14. 4-hydroxybenzaldehyde:NAD+ oxidoreductase, EC 1.17.1.4, 1.2.1.28, 1.2.1.64, 1.2.1.67
   H2O + 4-hydroxybenzaldehyde + NAD(+) <=> 2 H(+) + NADH(2-) + 4-hydroxybenzoate  (intracellular)

15. 4-Hydroxybenzoate:CoA ligase (AMP-forming), EC 6.2.1.27
   diphosphate(3-) + AMP + 4-hydroxybenzoyl-CoA(4-) <=> CoA + 4-hydroxybenzoate + ATP  (intracellular)

16. 4-Hydroxybenzaldehyde:NADP+ oxidoreductase, EC 1.2.1.-, 1.2.1.64, 1.2.1.7
   H2O + NADP(+) + 4-hydroxybenzaldehyde <=> 2 H(+) + 4-hydroxybenzoate + NADPH  (intracellular)

17. 4-Hydroxybenzoylformate carboxy-lyase, EC 4.1.1.7
   H(+) + 4-hydroxyphenylglyoxylate <=> CO(2) + 4-hydroxybenzaldehyde  (intracellular)

18. R05585, EC 1.4.-.-
   2 H(+) + anthraniloyl-CoA(4-) <=> NH4(+) + benzoyl-CoA  (intracellular)

19. benzoyl-CoA:acceptor oxidoreductase, EC 1.3.7.9
   2 H(+) + reduced ferredoxin + 4-hydroxybenzoyl-CoA(4-) <=> oxidized ferredoxin + H2O + benzoyl-CoA  (intracellular)

20. Anthranilate:CoA ligase (AMP-forming), EC 6.2.1.32
   diphosphate(3-) + anthraniloyl-CoA(4-) + AMP <=> CoA + anthranilate + ATP  (intracellular)

21. R04160, EC 1.1.99.31
   (S)-4-hydroxymandelate + an oxidized electron acceptor <=> 4-hydroxyphenylglyoxylate + AH2  (intracellular)

22. R05548, EC 3.1.8.1
   H2O + paraoxon <=> 2 H(+) + diethylphosphate + 4-nitrophenolate  (intracellular)
   Genes: MetaCyc_FBGN0037683_MONOMER

23. R05486
   H2O + diethylthiophosphate <=> H(+) + diethylphosphate + hydrogen sulfide  (intracellular)

24. R05421, EC 3.1.8.1
   H2O + parathion <=> 2 H(+) + diethylthiophosphate + 4-nitrophenolate  (intracellular)
   Genes: MetaCyc_FBGN0037683_MONOMER

25. 4-Nitrophenyl phosphate phosphohydrolase, EC 3.1.3.1, 3.1.3.2, 3.1.3.41
   H2O + 4-nitrophenyl phosphate <=> H(+) + 4-nitrophenolate + phosphate  (intracellular)
   Genes: MetaCyc_FBGN0024995_MONOMER or MetaCyc_FBGN0030347_MONOMER or MetaCyc_FBGN0030348_MONOMER or MetaCyc_FBGN0036759_MONOMER or MetaCyc_FBGN0036760_MONOMER or MetaCyc_FBGN0052487_MONOMER or MetaCyc_FBGN0052488_MONOMER or MetaCyc_FBGN0034713_MONOMER or MetaCyc_FBGN0032032_MONOMER

26. mandelate racemase, EC 5.1.2.2
   (S)-mandelate <=> (R)-mandelate  (intracellular)

Genes: Mtpalpha, Echs1, MetaCyc_FBGN0037683_MONOMER, MetaCyc_FBGN0024995_MONOMER, MetaCyc_FBGN0030347_MONOMER, MetaCyc_FBGN0030348_MONOMER, MetaCyc_FBGN0036759_MONOMER, MetaCyc_FBGN0036760_MONOMER, MetaCyc_FBGN0052487_MONOMER, MetaCyc_FBGN0052488_MONOMER, MetaCyc_FBGN0034713_MONOMER, MetaCyc_FBGN0032032_MONOMER